AGORA2 Streptococcus pneumoniae GA43257: Methionine and cysteine metabolism
Organism: Streptococcus pneumoniae GA43257
19 reactions and 21 genes.

- 5 Methyltetrahydropteroyltri L glutamate + S-Adenosyl-L-homocysteine + H+ ⇌ S-Adenosyl-L-methionine + Tetrahydropteroyltri L glutamate in the cytosol. Methyltransferase (EC 2.1.1.-), encoded by CN15_RS06020.
- S-Adenosyl-L-homocysteine + H2O ⇌ Adenine + S-Ribosyl-L-homocysteine in the cytosol. S-adenosylhomocysteine nucleosidase reversible (EC 3.2.2.9), encoded by CN15_RS07500 and CN15_RS07500.
- S-Ribosyl-L-homocysteine → 4,5-dihydroxy-2,3-pentanedione + L-homocysteine in the cytosol. S-ribosylhomocysteine cleavage enzyme (EC 4.4.1.21), encoded by CN15_RS04980.
- O-Acetyl-L-homoserine + Reduced thioredoxin + thiosulfate(2-) ⇌ Acetate + H+ + L-homocysteine + Sulfite + Oxidized thioredoxin in the cytosol. O-Acetyl-L-homoserine acetate-lyase (EC 2.5.1.49), encoded by CN15_RS06460 or CN15_RS14645.
- O-Acetyl-L-serine + Reduced thioredoxin + thiosulfate(2-) ⇌ Acetate + L-cysteine + H+ + Sulfite + Oxidized thioredoxin in the cytosol. cysteine synthase (Thiosulfate) (EC 2.5.1.47), encoded by CN15_RS13910.
- L-cysteine + H2O → Hydrogen sulfide + Ammonium + Pyruvate in the cytosol. Cysteine Desulfhydrase (EC 4.4.1.1), encoded by CN15_RS06405.
- O-Acetyl-L-serine + Hydrogen sulfide → Acetate + L-cysteine + H+ in the cytosol. cysteine synthase (EC 2.5.1.47), encoded by 760816.3.2160_5.peg.
- O-Acetyl-L-homoserine + L-cysteine → Acetate + L-cystathionine + H+ in the cytosol. O-Acetyl-L-homoserine succinate-lyase (adding cysteine) (EC 2.5.1.48), encoded by 760816.3.1443.peg.
- L-cystathionine + H2O → L-homocysteine + Ammonium + Pyruvate in the cytosol. cystathionine b-lyase (EC 4.4.1.8), encoded by 760816.3.1442_18.peg or 760816.3.637_18.peg.
- L-homocysteine + L-serine → L-cystathionine + H2O in the cytosol. Cystathionine Beta-Synthase (EC 4.2.1.22), encoded by 760816.3.2160_5.peg.
- L-cysteine + O-Succinyl-L-homoserine ⇌ L-cystathionine + H+ + Succinate in the cytosol. O-succinylhomoserine lyase reversible (EC 4.2.99.9), encoded by CN15_RS10235.
- 5 Methyltetrahydropteroyltri L glutamate + L-homocysteine → L-methionine + Tetrahydropteroyltri L glutamate in the cytosol. 5 methyltetrahydropteroyltriglutamate homocysteine S methyltransferase (EC 2.1.1.14), encoded by 760816.3.554_18.peg.
- ATP + H2O + L-methionine → S-Adenosyl-L-methionine + phosphate + Diphosphate in the cytosol. Methionine Adenosyltransferase (EC 2.5.1.6), encoded by CN15_RS08625.
- L-Methionine Sulfoxide + Reduced thioredoxin ⇌ H2O + L-methionine + Oxidized thioredoxin in the cytosol. L-methionine-S-oxide reductase, reversible (EC 1.8.4.13, 1.8.4.14), encoded by CN15_RS06340 or CN15_RS09480.
- Hydrogen sulfide + O-Succinyl-L-homoserine → H+ + L-homocysteine + Succinate in the cytosol. O-succinylhomoserine lyase (H2S), irreversible (EC 4.2.99.9), encoded by CN15_RS06460 or CN15_RS14645.
- L-homoserine + Succinyl-CoA → CoA + O-Succinyl-L-homoserine in the cytosol. homoserine O-succinyltransferase (EC 2.3.1.46), encoded by 760816.3.1553.peg.
- H2O + O-Succinyl-L-homoserine → 2-Oxobutanoate + H+ + Ammonium + Succinate in the cytosol. O-succinylhomoserine lyase (elimination), encoded by CN15_RS10235.
- Acetyl-CoA + L-serine → O-Acetyl-L-serine + CoA in the cytosol. Serine acetyltransferase (EC 2.3.1.30), encoded by 760816.3.2032_3.peg or 760816.3.557_1.peg.
- L-serine → Ammonium + Pyruvate in the cytosol. L-Serine Ammonia-Lyase Ec:4.3.1.17, encoded by CN15_RS03875 and CN15_RS03880.